Phenylalanine metabolism in Escherichia coli 2741950
Subsystem of AGORA2 Escherichia coli 2741950, a genome-scale metabolic model of Escherichia coli 2741950, version 2.01. It holds 34 reactions and 37 genes.

reaction | equation | compartment | EC | gene rule | PMID
3-hydroxycinnamate hydroxylase | 3-hydroxycinnamic acid + H+ + NADH + O2 → 2,3-dihydroxicinnamic acid + H2O + NAD+ | cytosol | 1.14.13.- | EC2741950_RS03535 | -
2,3-dihydroxycinnamate 1,2-dioxygenase | 2,3-dihydroxicinnamic acid + O2 → H+ + 2-hydroxy-6-ketononatrienedioate | cytosol | 1.13.11.16 | EC2741950_RS03540 | -
2-hydroxy-6-ketononotrienedioate hydrolase | H2O + 2-hydroxy-6-ketononatrienedioate → Fumarate + H+ + 2-Oxopent-4-enoate | cytosol | 3.7.1.14 | EC2741950_RS03545 | -
2-oxopent-4-enoate hydratase | H2O + 2-Oxopent-4-enoate → 4-Hydroxy-2-oxopentanoate | cytosol | 4.2.1.80 | WP_000160710.1 or EC2741950_RS03550 | -
4-hydroxy-2-oxopentanoate aldolase | 4-Hydroxy-2-oxopentanoate → Acetaldehyde + Pyruvate | cytosol | 4.1.3.39 | (EC2741950_RS03560 or WP_001013494.1) or (EC2741950_RS03560 or WP_001013494.1) | -
3-(3-hydroxy-phenyl)propionate hydroxylase | 3-(3-hydroxy-phenyl)propionate + H+ + NADH + O2 → 3-(2,3-Dihydroxyphenyl)propanoate + H2O + NAD+ | cytosol | 1.14.13.- | EC2741950_RS03535 | -
2,3-dihydroxypheylpropionate 1,2-dioxygenase | 3-(2,3-Dihydroxyphenyl)propanoate + O2 → H+ + 2-Hydroxy-6-oxonona-2,4-diene-1,9-dioate | cytosol | 1.13.11.16 | EC2741950_RS03540 | -
2-hydroxy-6-ketonona-2,4-dienedioic acid hydrolase | H2O + 2-Hydroxy-6-oxonona-2,4-diene-1,9-dioate → H+ + 2-Oxopent-4-enoate + Succinate | cytosol | 3.7.1.- | EC2741950_RS03545 | -
Cinnamate dioxygenase | trans-Cinnamate + H+ + NADH + O2 → cis-3-(3-carboxyethenyl)-3,5-cyclohexadiene-1,2-diol + NAD+ | cytosol | 1.14.12.19, 1.14.12.- | EC2741950_RS15450 or EC2741950_RS15455 | -
2,3-dihydroxycinnamate dehydrogenase | cis-3-(3-carboxyethenyl)-3,5-cyclohexadiene-1,2-diol + NAD+ → 2,3-dihydroxicinnamic acid + H+ + NADH | cytosol | 1.3.1.87 | EC2741950_RS15465 | -
3-deoxy-D-arabino-heptulosonate 7-phosphate synthetase | D-Erythrose 4-phosphate + H2O + Phosphoenolpyruvate → 2-Dehydro-3-deoxy-D-arabino-heptonate 7-phosphate + phosphate | cytosol | 4.1.2.15 | unknown gene and (EC2741950_RS15780 or EC2741950_RS05540 or EC2741950_RS11110) and unknown gene | -
3-dehydroquinate synthase | 2-Dehydro-3-deoxy-D-arabino-heptonate 7-phosphate → 3-Dehydroquinate + phosphate | cytosol | 4.2.3.4 | EC2741950_RS20185 or WP_000439850.1 | -
3-dehydroquinate dehydratase, irreversible | 3-Dehydroquinate → 3-Dehydroshikimate + H2O | cytosol | 4.2.1.10 | EC2741950_RS11045 | -
shikimate dehydrogenase | 3-Dehydroshikimate + H+ + NADPH ⇌ NADP+ + Shikimate | cytosol | 1.1.1.25 | EC2741950_RS19635 or EC2741950_RS11040 or WP_000451243.1 or WP_001397352.1 | -
shikimate:NAD+ 3-oxidoreductase | NAD+ + Shikimate ⇌ 3-Dehydroshikimate + H+ + NADH | cytosol | - | WP_001397352.1 | -
shikimate kinase | ATP + Shikimate → ADP + H+ + Shikimate 5-phosphate | cytosol | 2.7.1.71 | 1116009.3.4000_1.peg | -
3-phosphoshikimate 1-carboxyvinyltransferase | Phosphoenolpyruvate + Shikimate 5-phosphate ⇌ 5-O-(1-Carboxyvinyl)-3-phosphoshikimate + phosphate | cytosol | 2.5.1.19 | 1116009.3.1256_6.peg | -
chorismate synthase | 5-O-(1-Carboxyvinyl)-3-phosphoshikimate → chorismate + phosphate | cytosol | 4.2.3.5 | 1116009.3.2847.peg | -
chorismate mutase | chorismate → Prephenate | cytosol | 5.4.99.5 | 1116009.3.3100_10_13.peg or 1116009.3.3101_10_23.peg or 1116009.3.793_10.peg | -
L-arogenate aminotransferase | L-Arogenate + 2-Oxoglutarate ⇌ L-glutamate + Prephenate | cytosol | - | EC2741950_RS18605 or WP_001301395.1 | -
3,4-Dihydroxy-L-phenylalanine:2-oxoglutarate aminotransferase | 2 L-dopa + 2 2-Oxoglutarate ⇌ 2 3-(4-hydroxyphenyl)pyruvate + 2 L-glutamate + O2 | cytosol | - | WP_001397020.1 | -
Phenylalanine Transaminase | 2-Oxoglutarate + L-phenylalanine ⇌ L-glutamate + keto-phenylpyruvate | cytosol | 2.6.1.1, 2.6.1.42, 2.6.1.5, 2.6.1.57, 2.6.1.58, 2.6.1.9 | 1116009.3.1276_21.peg or 1116009.3.2541_20.peg or 1116009.3.4667_16.peg | -
Phenylpyruvate:Oxygen Oxidoreductase (Hydroxylating, Decarboxylating) | O2 + keto-phenylpyruvate → 2-Hydroxyphenylacetate + CO2 | cytosol | 1.13.11.27 | EC2741950_RS24390 or EC2741950_RS24390 | -
L-arogenate:2-oxoglutarate aminotransferase | L-Arogenate + Oxaloacetate ⇌ L-aspartate + Prephenate | cytosol | 2.6.1.57 | 1116009.3.1276_21.peg or 1116009.3.2541_20.peg or 1116009.3.4667_16.peg | -
prephenate dehydratase | H+ + Prephenate → CO2 + H2O + keto-phenylpyruvate | cytosol | 4.2.1.51 | 1116009.3.3100_10_13.peg | -
L-quinate:NADP+ 3-oxidoreductase | NADP+ + Quinate ⇌ 3-Dehydroquinate + H+ + NADPH | cytosol | - | WP_001397352.1 | -
Quinate:NAD+ 5-oxidoreductase | NAD+ + Quinate ⇌ 3-Dehydroquinate + H+ + NADH | cytosol | - | WP_001397352.1 | -
Melilotate 3-monooxygenase | H+ + Melilotate + NADH + O2 → 3-(2,3-Dihydroxyphenyl)propanoate + H2O + NAD+ | cytosol | 1.14.13.4 | EC2741950_RS03535 | -
Phenylacetate Coenzyme A Ligase | ATP + CoA + phenylacetate → AMP + phenylacetyl-CoA(4-) + Diphosphate | cytosol | 6.2.1.30 | - | -
predicted multicomponent oxygenase/reductase subunit for phenylacetic acid degradation | H2O + O2 + phenylacetyl-CoA(4-) → cis-dihydrodiol derivative of phenylacetyl-CoA | cytosol | 1.14.13.149 | - | -
Beta-ketoadipyl-CoA thiolase | CoA + cis-dihydrodiol derivative of phenylacetyl-CoA + H2O → Acetyl-CoA + 3-hydroxyadipyl-CoA | cytosol | 2.3.1.16 | - | -
L-Phenylalanine Carboxy-Lyase | H+ + L-phenylalanine → CO2 + 2-phenylethanamine | cytosol | 4.1.1.28, 4.1.1.53 | EC2741950_RS23100 or WP_001398106.1 | -
Phenylpropanoate Dioxygenase | H+ + NADH + O2 + Phenylpropanoate → cis-3-(3-carboxyethyl)-3,5-cyclohexadiene-1,2-diol + NAD+ | cytosol | 1.14.12.19 | EC2741950_RS15450 or EC2741950_RS15455 or (EC2741950_RS15460 and EC2741950_RS15470) | -
2,3-dihydroxyphenylpropionate dehydrogenase | cis-3-(3-carboxyethyl)-3,5-cyclohexadiene-1,2-diol + NAD+ → 3-(2,3-Dihydroxyphenyl)propanoate + H+ + NADH | cytosol | 1.3.1.87 | EC2741950_RS15465 | -

Genes: EC2741950_RS03535, 1116009.3.3100_10_13.peg, 1116009.3.3101_10_23.peg, 1116009.3.793_10.peg, 1116009.3.2847.peg, EC2741950_RS15450, EC2741950_RS15455, EC2741950_RS15780, EC2741950_RS05540, EC2741950_RS11110, EC2741950_RS15465, EC2741950_RS03540, WP_001397020.1, EC2741950_RS20185, WP_000439850.1, EC2741950_RS11045, EC2741950_RS03545, EC2741950_RS03560, WP_001013494.1, EC2741950_RS18605, WP_001301395.1, 1116009.3.1276_21.peg, 1116009.3.2541_20.peg, 1116009.3.4667_16.peg, WP_000160710.1, EC2741950_RS03550, EC2741950_RS23100, WP_001398106.1, EC2741950_RS24390, EC2741950_RS15460, EC2741950_RS15470, 1116009.3.1256_6.peg, WP_001397352.1, EC2741950_RS19635, EC2741950_RS11040, WP_000451243.1, 1116009.3.4000_1.peg